# Pinene, camphor and geraniol degradation - Coxiella burnetii CbuK_Q154
KEGG pathway cbc00907
Organism: Coxiella burnetii CbuK_Q154 (Prokaryotes > Bacteria > other Gammaproteobacteria > Coxiella)
Derived from the reference map by orthology, which does not show that the pathway is active here.
Class: Metabolism > Metabolism of terpenoids and polyketides

Reactions:
3-Hydroxy-3-(4-methylpent-3-en-1-yl)glutaryl-CoA => 7-Methyl-3-oxo-6-octenoyl-CoA. 3-Hydroxy-3-(4-methylpent-3-en-1-yl)glutaryl-CoA <=> 7-Methyl-3-oxo-6-octenoyl-CoA + Acetate (R08090, EC 4.1.3.4). Catalysed by hydroxymethylglutaryl-CoA lyase: leuA (CbuK_1317).
(2E)-5-Methylhexa-2,4-dienoyl-CoA => 3-Hydroxy-5-methylhex-4-enoyl-CoA. (2E)-5-Methylhexa-2,4-dienoyl-CoA + H2O <=> 3-Hydroxy-5-methylhex-4-enoyl-CoA (R08093, EC 4.2.1.17). Catalysed by 3-hydroxyacyl-CoA dehydrogenase / enoyl-CoA hydratase / 3-hydroxybutyryl-CoA epimerase: yfcX (CbuK_1262).
3-Hydroxy-5-methylhex-4-enoyl-CoA => 5-Methyl-3-oxo-4-hexenoyl-CoA. 3-Hydroxy-5-methylhex-4-enoyl-CoA + NAD+ <=> 5-Methyl-3-oxo-4-hexenoyl-CoA + NADH + H+ (R08094, EC 1.1.1.35). Catalysed by 3-hydroxyacyl-CoA dehydrogenase / enoyl-CoA hydratase / 3-hydroxybutyryl-CoA epimerase: yfcX.
cis-2-Methyl-5-isopropylhexa-2,5-dienoyl-CoA => 3-Hydroxy-2,6-dimethyl-5-methylene-heptanoyl-CoA. cis-2-Methyl-5-isopropylhexa-2,5-dienoyl-CoA + H2O <=> 3-Hydroxy-2,6-dimethyl-5-methylene-heptanoyl-CoA (R06411, EC 4.2.1.17). Catalysed by 3-hydroxyacyl-CoA dehydrogenase / enoyl-CoA hydratase / 3-hydroxybutyryl-CoA epimerase: yfcX.
trans-2-Methyl-5-isopropylhexa-2,5-dienoyl-CoA => 3-Hydroxy-2,6-dimethyl-5-methylene-heptanoyl-CoA. trans-2-Methyl-5-isopropylhexa-2,5-dienoyl-CoA + H2O <=> 3-Hydroxy-2,6-dimethyl-5-methylene-heptanoyl-CoA (R06412, EC 4.2.1.17). Catalysed by 3-hydroxyacyl-CoA dehydrogenase / enoyl-CoA hydratase / 3-hydroxybutyryl-CoA epimerase: yfcX.
